GCF_019125695.1 (pascalaldo/bigg_models_data): Transport of unknown mechanism
Organism: an organism or community that the file does not name
6 reactions.
The model file names no subsystems; reactions are grouped by the subsystem or pathway that their identifiers have in BiGG, VMH, KEGG or MetaCyc, so a group may be only a fragment of its pathway.

1. DH23t
   2,3-Dihydroxybenzoate [cytosol] + H+ [cytosol] -> 2,3-dihydroxybenzoate [extracellular space]

Boundary reactions, cytosol, both ways: Biotin.

Boundary reactions, extracellular space, leaves the system: Hydroxylamine.

Boundary reactions, extracellular space, both ways: (R)-Pantothenate; Thiamin; Trimethylamine.